iCEM (opencobra/cobratoolbox): Galactose metabolism
Organism: Homo sapiens
7 reactions and 9 genes.

1. GALK
   ATP(4-) + D-Galactose => H+ + ADP + alpha-D-Galactose 1-phosphate  (cytosol)
   Genes: (GALK1) or (GALK2) or (GALK2)

2. Galactose 1 phosphate uridylyltransferase (GALT), EC 2.7.7.10, 2.7.7.64
   H+ + UTP + alpha-D-Galactose 1-phosphate <=> UDPgalactose + Diphosphate  (cytosol)
   Genes: (GALT) or (GALT) or (GALT)

3. UDPglucose 4-epimerase (UDPG4E), EC 5.1.3.2
   UDPglucose <=> UDPgalactose  (cytosol)
   Genes: (GALE) or (GALE)

4. UDPglucose--hexose-1-phosphate uridylyltransferase (UGLT), EC 2.7.7.12
   alpha-D-Galactose 1-phosphate + UDPglucose <=> UDPgalactose + D-Glucose 1-phosphate  (cytosol)
   Genes: (GALT) or (GALT) or (GALT)

5. GALU
   H+ + D-Glucose 1-phosphate + UTP <=> Diphosphate + UDPglucose  (cytosol)
   Genes: (UGP2) or (UGP2) or (UGP2)

6. B-galactosidase, extracellular (LACZe), EC 3.2.1.108, 3.2.1.23
   H2O + Lactose => D-glucose + D-Galactose  (extracellular space)
   Genes: LCT

7. UDPgalactose:D-glucose 4-beta-D-galactosyltransferase, Golgi apparatus (UGALGTg), EC 2.4.1.22
   UDPgalactose + D-glucose => H+ + UDP + Lactose  (Golgi apparatus)
   Genes: (LALBA) and (B4GALT1) or (B4GALT2) or (B4GALT2)